Pathway: Biosynthesis of nucleotide sugars - Yersinia pseudotuberculosis ATCC 6904
KEGG pathway ypq01250
Organism: Yersinia pseudotuberculosis ATCC 6904 (Prokaryotes > Bacteria > Enterobacteria > Yersinia)
Projected from a reference pathway through KEGG orthologs, so not all of it need apply to this organism.
Class: Pathway map

## UDP-MurNAc biosynthesis, Fru-6P => UDP-MurNAc (module M00995, complete in this genome)
1) D-Fructose 6-phosphate => D-Glucosamine 6-phosphate. L-Glutamine + D-Fructose 6-phosphate <=> L-Glutamate + D-Glucosamine 6-phosphate (R00768, EC 2.6.1.16). Catalysed by glutamine---fructose-6-phosphate transaminase (isomerizing): glmS (DJ40_2439).
2) D-Glucosamine 6-phosphate => alpha-D-Glucosamine 1-phosphate. alpha-D-Glucosamine 1-phosphate <=> D-Glucosamine 6-phosphate (R02060, EC 5.4.2.10). Catalysed by phosphoglucosamine mutase: glmM (DJ40_1914).
3) alpha-D-Glucosamine 1-phosphate => N-Acetyl-alpha-D-glucosamine 1-phosphate. Acetyl-CoA + alpha-D-Glucosamine 1-phosphate <=> CoA + N-Acetyl-alpha-D-glucosamine 1-phosphate (R05332, EC 2.3.1.157). Catalysed by bifunctional UDP-N-acetylglucosamine pyrophosphorylase / glucosamine-1-phosphate N-acetyltransferase: glmU (DJ40_2438).
4) N-Acetyl-alpha-D-glucosamine 1-phosphate => UDP-N-acetyl-alpha-D-glucosamine. UTP + N-Acetyl-alpha-D-glucosamine 1-phosphate <=> Diphosphate + UDP-N-acetyl-alpha-D-glucosamine (R00416, EC 2.7.7.23). Catalysed by bifunctional UDP-N-acetylglucosamine pyrophosphorylase / glucosamine-1-phosphate N-acetyltransferase: glmU.
5) UDP-N-acetyl-alpha-D-glucosamine => UDP-N-acetyl-3-(1-carboxyvinyl)-D-glucosamine. Phosphoenolpyruvate + UDP-N-acetyl-alpha-D-glucosamine <=> UDP-N-acetyl-3-(1-carboxyvinyl)-D-glucosamine + Orthophosphate (R00660, EC 2.5.1.7). Catalysed by UDP-N-acetylglucosamine 1-carboxyvinyltransferase: murA (DJ40_2905).
6) UDP-N-acetyl-3-(1-carboxyvinyl)-D-glucosamine => UDP-N-acetylmuramate. UDP-N-acetylmuramate + NAD+ <=> UDP-N-acetyl-3-(1-carboxyvinyl)-D-glucosamine + NADH + H+ (R03191, EC 1.3.1.98). Catalysed by UDP-N-acetylmuramate dehydrogenase: murB (DJ40_2144). Alternatively: UDP-N-acetylmuramate + NADP+ <=> UDP-N-acetyl-3-(1-carboxyvinyl)-D-glucosamine + NADPH + H+ (R03192, EC 1.3.1.98). Catalysed by UDP-N-acetylmuramate dehydrogenase: murB.

## ADP-LDmanHep biosynthesis, sedoheptulose-7P => ADP-LDmanHep (module M00064, complete in this genome)
1) Sedoheptulose 7-phosphate <=> D-glycero-beta-D-manno-Heptose 7-phosphate (R05645, EC 5.3.1.28). Catalysed by D-sedoheptulose 7-phosphate isomerase: gmhA (DJ40_1347), gmhA (DJ40_1474).
2) D-glycero-beta-D-manno-Heptose 7-phosphate => D-glycero-beta-D-manno-Heptose 1,7-bisphosphate. ATP + D-glycero-beta-D-manno-Heptose 7-phosphate <=> ADP + D-glycero-beta-D-manno-Heptose 1,7-bisphosphate (R05646, EC 2.7.1.167). Catalysed by D-beta-D-heptose 7-phosphate kinase / D-beta-D-heptose 1-phosphate adenosyltransferase: rfaE (DJ40_3017).
3) D-glycero-beta-D-manno-Heptose 1,7-bisphosphate => D-glycero-beta-D-manno-Heptose 1-phosphate. D-glycero-beta-D-manno-Heptose 1,7-bisphosphate + H2O <=> D-glycero-beta-D-manno-Heptose 1-phosphate + Orthophosphate (R05647, EC 3.1.3.82). Catalysed by D-glycero-D-manno-heptose 1,7-bisphosphate phosphatase: gmhB (DJ40_1345), gmhB (DJ40_3509).
4) D-glycero-beta-D-manno-Heptose 1-phosphate => ADP-D-glycero-beta-D-manno-heptose. ATP + D-glycero-beta-D-manno-Heptose 1-phosphate <=> Diphosphate + ADP-D-glycero-beta-D-manno-heptose (R05644, EC 2.7.7.70). Catalysed by D-beta-D-heptose 7-phosphate kinase / D-beta-D-heptose 1-phosphate adenosyltransferase: rfaE.
5) ADP-D-glycero-beta-D-manno-heptose <=> ADP-L-glycero-beta-D-manno-heptose (R05176, EC 5.1.3.20). Catalysed by ADP-L-glycero-D-manno-heptose 6-epimerase: rfaD (DJ40_2367).

## CDP-Abe biosynthesis, Glc-1P => CDP-Abe (module M01030, complete in this genome)
1) D-Glucose 1-phosphate => CDP-glucose. CTP + D-Glucose 1-phosphate <=> Diphosphate + CDP-glucose (R00956, EC 2.7.7.33). Catalysed by glucose-1-phosphate cytidylyltransferase: rfbF (DJ40_1360).
2) CDP-glucose => CDP-4-dehydro-6-deoxy-D-glucose. CDP-glucose <=> CDP-4-dehydro-6-deoxy-D-glucose + H2O (R02426, EC 4.2.1.45). Catalysed by CDP-glucose 4,6-dehydratase: rfbG (DJ40_1359).
3) CDP-4-dehydro-6-deoxy-D-glucose => CDP-4-dehydro-3,6-dideoxy-D-glucose. CDP-4-dehydro-3,6-dideoxy-D-glucose + NAD+ + H2O <=> CDP-4-dehydro-6-deoxy-D-glucose + NADH + H+ (R03391, EC 1.17.1.1). Catalysed by CDP-4-dehydro-6-deoxyglucose reductase, E3: ascD (DJ40_1361); CDP-4-dehydro-6-deoxyglucose reductase, E1: ddhC (DJ40_1358). Alternatively: CDP-4-dehydro-3,6-dideoxy-D-glucose + NADP+ + H2O <=> CDP-4-dehydro-6-deoxy-D-glucose + NADPH + H+ (R03392, EC 1.17.1.1). Catalysed by CDP-4-dehydro-6-deoxyglucose reductase, E3: ascD; CDP-4-dehydro-6-deoxyglucose reductase, E1: ddhC.
4) CDP-4-dehydro-3,6-dideoxy-D-glucose => CDP-abequose. CDP-4-dehydro-3,6-dideoxy-D-glucose + NADPH + H+ <=> CDP-abequose + NADP+ (R08711, EC 1.1.1.341). Catalysed by CDP-abequose synthase: DJ40_1357.

## CMP-KDO biosynthesis, ribulose-5P => CMP-KDO (module M00063, complete in this genome)
1) D-Ribulose 5-phosphate => D-Arabinose 5-phosphate. D-Arabinose 5-phosphate <=> D-Ribulose 5-phosphate (R01530, EC 5.3.1.13). Catalysed by arabinose-5-phosphate isomerase: DJ40_2897.
2) D-Arabinose 5-phosphate => 3-Deoxy-D-manno-octulosonate 8-phosphate. 3-Deoxy-D-manno-octulosonate 8-phosphate + Orthophosphate <=> Phosphoenolpyruvate + D-Arabinose 5-phosphate + H2O (R03254, EC 2.5.1.55). Catalysed by 2-dehydro-3-deoxyphosphooctonate aldolase (KDO 8-P synthase): kdsA (DJ40_302).
3) 3-Deoxy-D-manno-octulosonate 8-phosphate => 3-Deoxy-D-manno-octulosonate. 3-Deoxy-D-manno-octulosonate 8-phosphate + H2O <=> 3-Deoxy-D-manno-octulosonate + Orthophosphate (R03350, EC 3.1.3.45). Catalysed by 3-deoxy-D-manno-octulosonate 8-phosphate phosphatase (KDO 8-P phosphatase): kdsC (DJ40_2896).
4) 3-Deoxy-D-manno-octulosonate => CMP-3-deoxy-D-manno-octulosonate. CTP + 3-Deoxy-D-manno-octulosonate <=> Diphosphate + CMP-3-deoxy-D-manno-octulosonate (R03351, EC 2.7.7.38). Catalysed by 3-deoxy-manno-octulosonate cytidylyltransferase (CMP-KDO synthetase): kdsB (DJ40_800).

## GDP-DDmanHep biosynthesis, sedoheptulose-7P => GDP-DDmanHep (module M01028, complete in this genome)
1) Sedoheptulose 7-phosphate <=> D-glycero-alpha-D-manno-Heptose 7-phosphate (R09769, EC 5.3.1.28). Catalysed by D-sedoheptulose 7-phosphate isomerase: gmhA.
2) D-glycero-alpha-D-manno-Heptose 7-phosphate => D-glycero-alpha-D-manno-Heptose 1,7-bisphosphate. D-glycero-alpha-D-manno-Heptose 7-phosphate + ATP <=> D-glycero-alpha-D-manno-Heptose 1,7-bisphosphate + ADP (R09770, EC 2.7.1.168). Catalysed by D-glycero-alpha-D-manno-heptose-7-phosphate kinase: DJ40_1348.
3) D-glycero-alpha-D-manno-Heptose 1,7-bisphosphate => D-glycero-alpha-D-manno-Heptose 1-phosphate. D-glycero-alpha-D-manno-Heptose 1,7-bisphosphate + H2O <=> D-glycero-alpha-D-manno-Heptose 1-phosphate + Orthophosphate (R09771, EC 3.1.3.83). Catalysed by D-glycero-D-manno-heptose 1,7-bisphosphate phosphatase: gmhB.
4) D-glycero-alpha-D-manno-Heptose 1-phosphate => GDP-D-glycero-alpha-D-manno-heptose. D-glycero-alpha-D-manno-Heptose 1-phosphate + GTP <=> GDP-D-glycero-alpha-D-manno-heptose + Diphosphate (R09772, EC 2.7.7.71). Catalysed by D-glycero-alpha-D-manno-heptose 1-phosphate guanylyltransferase: DJ40_1346.

## dTDP-D-Fuc4NAc biosynthesis, Glc-1P => dTDP-D-Fuc4NAc (module M01025, complete in this genome)
1) D-Glucose 1-phosphate => dTDP-glucose. dTTP + D-Glucose 1-phosphate <=> Diphosphate + dTDP-glucose (R02328, EC 2.7.7.24). Catalysed by glucose-1-phosphate thymidylyltransferase: rfbA (DJ40_2251).
2) dTDP-glucose => dTDP-4-oxo-6-deoxy-D-glucose. dTDP-glucose <=> dTDP-4-oxo-6-deoxy-D-glucose + H2O (R06513, EC 4.2.1.46). Catalysed by dTDP-glucose 4,6-dehydratase: rfbB (DJ40_2252).
3) dTDP-4-oxo-6-deoxy-D-glucose => dTDP-4-amino-4,6-dideoxy-D-galactose. dTDP-4-amino-4,6-dideoxy-D-galactose + 2-Oxoglutarate <=> dTDP-4-oxo-6-deoxy-D-glucose + L-Glutamate (R04438, EC 2.6.1.59). Catalysed by dTDP-4-amino-4,6-dideoxygalactose transaminase: wecE (DJ40_2249).
4) dTDP-4-amino-4,6-dideoxy-D-galactose => dTDP-4-acetamido-4,6-dideoxy-alpha-D-galactose. Acetyl-CoA + dTDP-4-amino-4,6-dideoxy-D-galactose <=> CoA + dTDP-4-acetamido-4,6-dideoxy-alpha-D-galactose (R10142, EC 2.3.1.210). Catalysed by dTDP-4-amino-4,6-dideoxy-D-galactose acyltransferase: wecD (DJ40_2250).

## UDP-Glc biosynthesis, Glc => UDP-Glc (module M00549, complete in this genome)
1) alpha-D-Glucose => alpha-D-Glucose 6-phosphate. ATP + alpha-D-Glucose <=> ADP + alpha-D-Glucose 6-phosphate (R01786, EC 2.7.1.2). Catalysed by glucokinase: glk (DJ40_3842).
2) alpha-D-Glucose 6-phosphate => D-Glucose 1-phosphate. D-Glucose 1-phosphate <=> alpha-D-Glucose 6-phosphate (R00959, EC 5.4.2.2). Catalysed by phosphoglucomutase: pgm (DJ40_3566).
3) D-Glucose 1-phosphate => UDP-glucose. UTP + D-Glucose 1-phosphate <=> Diphosphate + UDP-glucose (R00289, EC 2.7.7.9). Catalysed by UTP--glucose-1-phosphate uridylyltransferase: galU (DJ40_660), galU (DJ40_661).

## UDP-Gal biosynthesis, Gal => UDP-Gal (module M00554, complete in this genome)
1) alpha-D-Galactose => alpha-D-Galactose 1-phosphate. ATP + alpha-D-Galactose <=> ADP + alpha-D-Galactose 1-phosphate (R01092, EC 2.7.1.6). Catalysed by galactokinase: galK (DJ40_1074).
2) alpha-D-Galactose 1-phosphate => UDP-alpha-D-galactose. UDP-glucose + alpha-D-Galactose 1-phosphate <=> D-Glucose 1-phosphate + UDP-alpha-D-galactose (R00955, EC 2.7.7.12). Catalysed by UDPglucose--hexose-1-phosphate uridylyltransferase: galT (DJ40_1073).

## UDP-ManNAcA biosynthesis, UDP-GlcNAc => UDP-ManNAcA (module M01014, complete in this genome)
1) UDP-N-acetyl-alpha-D-glucosamine <=> UDP-N-acetyl-D-mannosamine (R00420, EC 5.1.3.14). Catalysed by UDP-N-acetylglucosamine 2-epimerase (non-hydrolysing): DJ40_2254.
2) UDP-N-acetyl-D-mannosamine => UDP-N-acetyl-D-mannosaminouronate. UDP-N-acetyl-D-mannosamine + 2 NAD+ + H2O <=> UDP-N-acetyl-D-mannosaminouronate + 2 NADH + 2 H+ (R03317, EC 1.1.1.336). Catalysed by UDP-N-acetyl-D-mannosaminuronic acid dehydrogenase: DJ40_2253.

## Und-P-alpha-L-Ara4N biosynthesis, UDP-Glc => UDP-L-Ara4FN => Und-P-alpha-L-Ara4N (module M00761, partly present)
1) UDP-glucose => UDP-glucuronate. Reaction R00286. No gene is listed for this step.
2) UDP-glucuronate => UDP-L-Ara4O. UDP-glucuronate + NAD+ <=> UDP-L-Ara4O + CO2 + NADH + H+ (R07658, EC 1.1.1.305). Catalysed by UDP-4-amino-4-deoxy-L-arabinose formyltransferase / UDP-glucuronic acid dehydrogenase (UDP-4-keto-hexauronic acid decarboxylating): DJ40_4257.
3) UDP-L-Ara4O => UDP-L-Ara4N. UDP-L-Ara4O + L-Glutamate <=> UDP-L-Ara4N + 2-Oxoglutarate (R07659, EC 2.6.1.87). Catalysed by UDP-4-amino-4-deoxy-L-arabinose-oxoglutarate aminotransferase: arnB (DJ40_4255).
4) UDP-L-Ara4N => UDP-L-Ara4FN. 10-Formyltetrahydrofolate + UDP-L-Ara4N <=> Tetrahydrofolate + UDP-L-Ara4FN (R07660, EC 2.1.2.13). Catalysed by UDP-4-amino-4-deoxy-L-arabinose formyltransferase / UDP-glucuronic acid dehydrogenase (UDP-4-keto-hexauronic acid decarboxylating): DJ40_4257.
5) UDP-L-Ara4FN => Undecaprenyl phosphate alpha-L-Ara4FN. UDP-L-Ara4FN + di-trans,poly-cis-Undecaprenyl phosphate <=> Undecaprenyl phosphate alpha-L-Ara4FN + UDP (R07661, EC 2.4.2.53). Catalysed by undecaprenyl-phosphate 4-deoxy-4-formamido-L-arabinose transferase: arnC (DJ40_4256).
6) Undecaprenyl phosphate alpha-L-Ara4FN => Undecaprenyl phosphate alpha-L-Ara4N. Undecaprenyl phosphate alpha-L-Ara4FN + H2O <=> Undecaprenyl phosphate alpha-L-Ara4N + Formate (R07662, EC 3.5.1.-). Catalysed by undecaprenyl phosphate-alpha-L-ara4FN deformylase: DJ40_4258.

## GDP-Man biosynthesis, Fru-6P => GDP-Man (module M01000, partly present)
1) D-Fructose 6-phosphate <=> D-Mannose 6-phosphate. D-Mannose 6-phosphate <=> D-Fructose 6-phosphate (R00772, EC 5.3.1.8). Catalysed by mannose-6-phosphate isomerase: manA (DJ40_122).
2) D-Mannose 6-phosphate <=> D-Mannose 1-phosphate (R01818, EC 5.4.2.8). Catalysed by phosphomannomutase: DJ40_4022.
3) D-Mannose 1-phosphate => GDP-mannose. Reaction R00885. No gene is listed for this step.

## GDP-D-Rha biosynthesis, GDP-Man => GDP-D-Rha (module M01018, partly present)
1) GDP-mannose => GDP-4-dehydro-6-deoxy-D-mannose. Reaction R00888. No gene is listed for this step.
2) GDP-4-dehydro-6-deoxy-D-mannose => GDP-6-deoxy-D-mannose. GDP-6-deoxy-D-mannose + NAD+ <=> GDP-4-dehydro-6-deoxy-D-mannose + NADH + H+ (R03397, EC 1.1.1.281). Catalysed by GDP-4-dehydro-6-deoxy-D-mannose reductase: DJ40_1349. Alternatively: GDP-6-deoxy-D-mannose + NADP+ <=> GDP-4-dehydro-6-deoxy-D-mannose + NADPH + H+ (R03399, EC 1.1.1.281). Catalysed by GDP-4-dehydro-6-deoxy-D-mannose reductase: DJ40_1349.

## Further reactions
- 1,6-Anhydro-N-acetyl-beta-muramate => N-Acetylmuramic acid 6-phosphate. ATP + 1,6-Anhydro-N-acetyl-beta-muramate + H2O <=> ADP + N-Acetylmuramic acid 6-phosphate (R12755, EC 2.7.1.170). Catalysed by anhydro-N-acetylmuramic acid kinase: DJ40_19.
- N-Acetyl-D-glucosamine => N-Acetyl-D-glucosamine 6-phosphate. ATP + N-Acetyl-D-glucosamine <=> ADP + N-Acetyl-D-glucosamine 6-phosphate (R01201, EC 2.7.1.59). Catalysed by N-acetylglucosamine kinase: DJ40_4095.
- UDP-glucose <=> UDP-alpha-D-galactose (R00291, EC 5.1.3.2). Catalysed by UDP-glucose 4-epimerase: galE (DJ40_1072).
- D-Glucose 1-phosphate => ADP-glucose. ATP + D-Glucose 1-phosphate <=> Diphosphate + ADP-glucose (R00948, EC 2.7.7.27). Catalysed by glucose-1-phosphate adenylyltransferase: glgC (DJ40_2610).
- alpha-D-Glucose 6-phosphate <=> D-Fructose 6-phosphate (R13199, EC 5.3.1.9). Catalysed by glucose-6-phosphate isomerase: pgi (DJ40_2757).
- D-Fructose => D-Fructose 6-phosphate. ATP + D-Fructose <=> ADP + D-Fructose 6-phosphate (R00760, EC 2.7.1.4). Catalysed by fructokinase: DJ40_1444.

## Modules complete in this genome
- CMP-KDO biosynthesis, ribulose-5P => CMP-KDO (M00063)
- ADP-LDmanHep biosynthesis, sedoheptulose-7P => ADP-LDmanHep (M00064)
- UDP-Glc biosynthesis, Glc => UDP-Glc (M00549)
- UDP-Gal biosynthesis, Gal => UDP-Gal (M00554)
- UDP-GlcNAc biosynthesis, prokaryotes, Fru-6P => UDP-GlcNAc (M00909)
- UDP-MurNAc biosynthesis, Fru-6P => UDP-MurNAc (M00995)
- GDP-DDmanHep biosynthesis, sedoheptulose-7P => GDP-DDmanHep (M01028)
- CDP-Abe biosynthesis, Glc-1P => CDP-Abe (M01030)
- UDP-ManNAcA biosynthesis, UDP-GlcNAc => UDP-ManNAcA (M01014)
- dTDP-D-Fuc4NAc biosynthesis, Glc-1P => dTDP-D-Fuc4NAc (M01025)
